Organism: Rattus norvegicus
Category: Metabolic
Propagated by homology from PW017269

## Summary
A triglyceride (TG, triacylglycerol, TAG, or triacylglyceride) is an ester derived from glycerol and three fatty acids. Triglycerides are the main constituents of body fat in humans and other animals, as well as vegetable fat. They are also present in the blood to enable the bidirectional transference of adipose fat and blood glucose from the liver, and are a major component of human skin oils (Wikipedia). De novo biosynthesis of triglycerides is also known as the phosphatidic acid pathway, and it is mainly associated with the liver and adipose tissue. All membrane-localized enzymes are coloured dark green in the image. First, dihydroxyacetone phosphate (or glycerone phosphate) from glycolysis is used by the cytosolic enzyme glycerol-3-phosphate dehydrogenase [NAD(+)] to synthesize sn-glycerol 3-phosphate. Second, the mitochondrial outer membrane enzyme glycerol-3-phosphate acyltransferase esterifies an acyl-group to the sn-1 position of sn-glycerol 3-phosphate to form 1-acyl-sn-glycerol 3-phosphate (lysophosphatidic acid or LPA). The next three steps are localized to the endoplasmic reticulum membrane. The enzyme 1-acyl-sn-glycerol-3-phosphate acyltransferase converts LPA into phosphatidic acid (1,2-diacyl-sn-glycerol 3-phosphate) by esterifying an acyl-group to the sn-2 position of the glycerol backbone. Next, magnesium-dependent phosphatidate phosphatase catalyzes the conversion of phosphatidic acid into diacylglycerol. Last, the enzyme diacylglycerol O-acyltransferase synthesizes triacylglycerol from diacylglycerol and a fatty acyl-CoA.

## Reactions and transport
1. NADH + Dihydroxyacetone phosphate + Hydrogen Ion => NAD + Glycerol 3-phosphate; catalyst: Glycerol-3-phosphate dehydrogenase [NAD(+)], cytoplasmic (Gpd1l)
2. Tetradecanoyl-CoA + Glycerol 3-phosphate => Coenzyme A + LPA(14:0/0:0); catalyst: Glycerol-3-phosphate acyltransferase 2, mitochondrial (Gpat2)
3. Transport: LPA(14:0/0:0) [Mitochondrial Outer Membrane] => LPA(14:0/0:0) [Endoplasmic Reticulum Membrane]
4. LPA(14:0/0:0) + Myristoleoyl-CoA => Coenzyme A + PA(14:0/14:1(9Z)); catalyst: 1-acylglycerol-3-phosphate O-acyltransferase 1
5. PA(14:0/14:1(9Z)) + Water => DG(14:0/14:1(9Z)/0:0) + Phosphate; catalyst: Lipin 2
6. Gondoyl-CoA + DG(14:0/14:1(9Z)/0:0) => Coenzyme A + TG(14:0/14:1(9Z)/20:1(11Z)); catalyst: Diacylglycerol O-acyltransferase (Dgat1)

## Linked pathways
Glycolysis via Dihydroxyacetone phosphate

## Proteins
Glycerol-3-phosphate dehydrogenase [NAD(+)] (Gpd1l, D3ZAP9); Glycerol-3-phosphate acyltransferase 2, mitochondrial (Gpat2, D3ZI76); 1-acylglycerol-3-phosphate O-acyltransferase 1; Lipin 2; Diacylglycerol O-acyltransferase 1 (Dgat1, Q9ERM3)

## Metabolites
Coenzyme A; DG(14:0/14:1(9Z)/0:0); Dihydroxyacetone phosphate; Glycerol 3-phosphate; Gondoyl-CoA; Hydrogen Ion; LPA(14:0/0:0); Myristoleoyl-CoA; NAD; NADH; PA(14:0/14:1(9Z)); Phosphate; TG(14:0/14:1(9Z)/20:1(11Z)); Tetradecanoyl-CoA; Water

Pathway: De Novo Triacylglycerol Biosynthesis TG(14:0/14:1(9Z)/20:1(11Z)) (SMP0087956, PW088975)